Arginine and proline metabolism in Escherichia coli MP021017 1
Subsystem of AGORA2 Escherichia coli MP021017 1, a genome-scale metabolic model of Escherichia coli MP021017 1, version 2.01. It holds 44 reactions and 67 genes.

1. 1-Pyrroline-4-hydroxy-2-carboxylate aminohydrolase (decyclizing), EC 3.5.4.22
   1-Pyrroline-4-hydroxy-2-carboxylate + H2O + H+ <=> 2,5-Dioxopentanoate + Ammonium  (cytosol)
   Genes: ECMP0210171_RS02815

2. 5-deoxyadenosine nuclosidase
   5-Deoxyadenosine + H2O => 5-deoxyribose + Adenine  (cytosol)

3. Trans-aconitate methyltransferase, EC 2.1.1.144
   trans-Aconitate + S-Adenosyl-L-methionine => E-3-carboxy-2-pentenedioate 6-methyl ester + S-Adenosyl-L-homocysteine  (cytosol)
   Genes: WP_001409682.1 or ECMP0210171_RS09060

4. S-Adenosyl-L-methionine:[myelin-basic-protein]-arginine N-omega methyltransferase
   S-Adenosyl-L-methionine + [Myeline basic protein] L-arginine <=> S-Adenosyl-L-homocysteine + H+ + [Myeline basic protein] N(omega)-methyl-L-arginine  (cytosol)
   Genes: WP_000096011.1

5. acetylornithine transaminase, EC 2.6.1.11
   N(2)-acetyl-L-ornithine + 2-Oxoglutarate <=> 2-acetamido-5-oxopentanoate + L-glutamate  (cytosol)
   Genes: 1116057.3.4712_7.peg

6. glutamate 5-kinase, EC 2.7.2.11
   ATP + L-glutamate => ADP + L-Glutamate 5-phosphate  (cytosol)
   Genes: 1116057.3.671.peg

7. Glutamate-5-semialdehyde dehydrogenase, reversible, EC 1.2.1.41
   L-Glutamate 5-phosphate + H+ + NADPH <=> L-Glutamate 5-semialdehyde + NADP+ + phosphate  (cytosol)
   Genes: 1116057.3.670.peg

8. ornithine transacetylase, EC 2.3.1.35
   N(2)-acetyl-L-ornithine + L-glutamate <=> N-acetyl-L-glutamate(2-) + Ornithine  (cytosol)
   Genes: 1116057.3.4711_17.peg

9. acetylglutamate kinase, EC 2.7.2.8
   N-acetyl-L-glutamate(2-) + ATP => N-acetyl-L-gamma-glutamyl phosphate(3-) + ADP  (cytosol)
   Genes: (WP_001295507.1 or ECMP0210171_RS23655) or (WP_001295507.1 or ECMP0210171_RS23655)

10. L-Arginine:glycine amidinotransferase
   4-Aminobutanoate + L-arginine <=> 4-Guanidinobutanoate + Ornithine  (cytosol)
   Genes: ECMP0210171_RS01080 or ECMP0210171_RS14850 or ECMP0210171_RS04985 or WP_001410759.1 or ECMP0210171_RS23575 or WP_000130189.1

11. 4-Guanidinobutanoate amidinohydrolase
   4-Guanidinobutanoate + H2O <=> 4-Aminobutanoate + Urea  (cytosol)
   Genes: ECMP0210171_RS03185 or WP_001408390.1

12. Adenosylmethionine Decarboxylase, EC 4.1.1.50
   S-Adenosyl-L-methionine + H+ => S-Adenosylmethioninamine + CO2  (cytosol)
   Genes: ECMP0210171_RS01650

13. allophanate hydrolase, EC 3.5.1.54
   Allophanate + H2O + 3 H+ => 2 CO2 + 2 Ammonium  (cytosol)
   Genes: ECMP0210171_RS04165 and ECMP0210171_RS04160

14. amidase, EC 3.5.1.4
   4-Guanidinobutanamide + H2O => 4-Guanidinobutanoate + Ammonium  (cytosol)
   Genes: ECMP0210171_RS03440

15. amidase, EC 3.5.1.4
   H2O + 2-Phenylacetamide => Ammonium + phenylacetate  (cytosol)
   Genes: ECMP0210171_RS03440

16. amidase, EC 3.5.1.4
   Acetamide + H2O => Acetate + Ammonium  (cytosol)
   Genes: ECMP0210171_RS03440

17. amidase, EC 3.5.1.4
   Acrylamide + H2O => acrylate + Ammonium  (cytosol)
   Genes: ECMP0210171_RS03440

18. arginine decarboxylase, EC 4.1.1.19
   L-arginine + H+ => agmatinium(2+) + CO2  (cytosol)
   Genes: ECMP0210171_RS24480 or ECMP0210171_RS17945 or (WP_000978649.1 or WP_001295380.1)

19. agmatinase, EC 3.5.3.11
   agmatinium(2+) + H2O => Putrescine + Urea  (cytosol)
   Genes: ECMP0210171_RS17935 or WP_000105566.1

20. Spermidine:putrescine 4-aminobutyltransferase
   Putrescine + Spermidine <=> trimethylenediaminium + Homospermidine  (cytosol)
   Genes: ECMP0210171_RS23530 or WP_001295694.1

21. Putrescine:putrescine 4-aminobutyltransferase (ammonia-forming)
   2 Putrescine <=> Homospermidine + Ammonium  (cytosol)
   Genes: ECMP0210171_RS23530 or WP_001295694.1

22. Putrescine Transaminase, EC 2.6.1.29
   2-Oxoglutarate + Putrescine => 4-Aminobutanal + L-glutamate  (cytosol)
   Genes: ECMP0210171_RS18680 or WP_001301395.1

23. Arginine racemase
   L-arginine <=> D-arginine  (cytosol)
   Genes: ECMP0210171_RS22980 or ECMP0210171_RS14210

24. Arginine succinyltransferase, EC 2.3.1.109
   L-arginine + Succinyl-CoA => CoA + H+ + N2-Succinyl-L-arginine  (cytosol)
   Genes: WP_000989414.1 or ECMP0210171_RS10905

25. Succinylarginine dihydrolase, EC 2.6.1.69
   2 H2O + 2 H+ + N2-Succinyl-L-arginine => CO2 + 2 Ammonium + N2-Succinyl-L-ornithine  (cytosol)
   Genes: WP_001410089.1 or ECMP0210171_RS10895

26. Succinylornithine transaminase, EC 2.6.1.81
   2-Oxoglutarate + N2-Succinyl-L-ornithine => L-glutamate + N2-Succinyl-L-glutamate 5-semialdehyde  (cytosol)
   Genes: ECMP0210171_RS10910

27. Succinylglutamic semialdehyde dehydrogenase, EC 1.2.1.71
   H2O + NAD+ + N2-Succinyl-L-glutamate 5-semialdehyde => 2 H+ + NADH + N2-Succinyl-L-glutamate  (cytosol)
   Genes: ECMP0210171_RS10900

28. Succinylglutamate desuccinylase, EC 3.5.1.96
   H2O + N2-Succinyl-L-glutamate => L-glutamate + Succinate  (cytosol)
   Genes: (WP_000368508.1 or ECMP0210171_RS10890) or (ECMP0210171_RS10890 or WP_000368508.1)

29. Carbamate kinase
   ATP + CO2 + Ammonium => ADP + Carbamoyl phosphate + 2 H+  (cytosol)
   Genes: WP_001408511.1 or ECMP0210171_RS03250 or WP_001408374.1 or ECMP0210171_RS02305 or WP_000037993.1

30. N-acetylornithine carbamoyltransferase, EC 2.1.3.9
   N(2)-acetyl-L-ornithine + Carbamoyl phosphate => N-Acetyl-L-citrulline + phosphate  (cytosol)
   Genes: ECMP0210171_RS14855 or WP_000098614.1 or WP_000087280.1 or ECMP0210171_RS17925

31. Creatinine iminohydrolase
   creatinine + H2O + H+ <=> N-Methylhydantoin + Ammonium  (cytosol)
   Genes: WP_001176295.1 or ECMP0210171_RS07560

32. L-Erythro-4-Hydroxyglutamate:2-Oxoglutarate Aminotransferase, EC 2.6.1.1
   2-Oxoglutarate + erythro-4-hydroxy-L-glutamate(1-) => 4-hydroxy-2-oxoglutarate(2-) + L-glutamate  (cytosol)
   Genes: ECMP0210171_RS05520 or WP_000462687.1

33. 2-dehydro-3-deoxy-phosphogluconate aldolase, EC 4.1.2.14
   4-hydroxy-2-oxoglutarate(2-) <=> glyoxylate + Pyruvate  (cytosol)
   Genes: (ECMP0210171_RS11480 and ECMP0210171_RS11480) or ECMP0210171_RS11480

34. gamma-glutamyl-gamma aminobutyric acid dehydrogenase, EC 1.2.1.-
   gamma-glutamyl-gamma-butyraldehyde + H2O + NADP+ <=> gamma-glutamyl-gamma aminobutyric acid + 2 H+ + NADPH  (cytosol)
   Genes: ECMP0210171_RS07690 or (WP_001410637.1 or ECMP0210171_RS20515 or WP_000799956.1)

35. Gamma-glutamyl-gamma aminobutyric acid dehydrogenase, NAD, EC 1.2.1.-
   gamma-glutamyl-gamma-butyraldehyde + H2O + NAD+ <=> gamma-glutamyl-gamma aminobutyric acid + 2 H+ + NADH  (cytosol)
   Genes: ECMP0210171_RS07690 or (ECMP0210171_RS20515 or WP_001410637.1 or WP_000799956.1)

36. methylthioadenosine nucleosidase, EC 3.2.2.16
   5-Methylthioadenosine + H2O => 5-Methylthio-D-ribose + Adenine  (cytosol)
   Genes: ECMP0210171_RS01850 and ECMP0210171_RS01850

37. L-ProlineNADP+ 5-oxidoreductase, EC 1.5.1.2
   NADP+ + L-proline <=> 1-Pyrroline-5-carboxylate + 2 H+ + NADPH  (cytosol)
   Genes: ECMP0210171_RS02960 or WP_001295331.1

38. L-ProlineNAD+ 5-Oxidoreductase, EC 1.5.1.2, 1.5.99.8
   NAD+ + L-proline => 1-Pyrroline-5-carboxylate + 2 H+ + NADH  (cytosol)
   Genes: ECMP0210171_RS02960 or WP_001295331.1

39. Proline Dehydrogenase, EC 1.5.-.-, 1.5.99.8
   FAD + L-proline => 1-Pyrroline-5-carboxylate + FADH2 + H+  (cytosol)
   Genes: ECMP0210171_RS06305

40. Proline dehydrogenase (trans-4-Hydroxy-L-proline), EC 1.5.99.8
   trans-4-hydroxy-L-proline + FAD <=> L-1-Pyrroline-3-hydroxy-5-carboxylate + FADH2 + H+  (cytosol)
   Genes: ECMP0210171_RS06305

41. Glutathionylspermidine amidase, EC 3.5.1.78
   Glutathionylspermidine + H2O => Reduced glutathione + Spermidine  (cytosol)
   Genes: ECMP0210171_RS18245

42. Glutathionylspermidine synthetase, EC 6.3.1.8
   ATP + Reduced glutathione + Spermidine => ADP + Glutathionylspermidine + H+ + phosphate  (cytosol)
   Genes: ECMP0210171_RS18245

43. Spermidine acetyltransferase, EC 2.3.1.57
   Acetyl-CoA + Spermidine => N(1)-acetylspermidinium(2+) + CoA + H+  (cytosol)
   Genes: WP_001138584.1 or ECMP0210171_RS09800

44. Spermidine acetyltransferase (N8), EC 2.3.1.57, 2.6.1.29
   Acetyl-CoA + Spermidine => CoA + H+ + N(8)-acetylspermidinium(2+)  (cytosol)
   Genes: ECMP0210171_RS09800 or WP_001138584.1